One subsystem of 29332.0 (lanl/friendlyNets), a genome-scale metabolic model of Domibacillus aminovorans: 3 reactions.
The model file names no subsystems; reactions are grouped by the subsystem or pathway that their identifiers have in BiGG, VMH, KEGG or MetaCyc, so a group may be only a fragment of its pathway.

1. GTP cyclohydrolase IV, EC 3.5.4.39
   H2O + GTP => PPi + Formate + 2 H+ + (4R)-4-[(S)-(2-amino-4-oxo-3,4,7,8-tetrahydropteridin-6-yl)(hydroxy)methyl]-1,3,2-dioxaphospholan-2-olate 2-oxide  (cytosol)

2. 7,8-dihydroneopterin 2',3'-cyclic phosphate 2'-phosphodiesterase
   (4R)-4-[(S)-(2-amino-4-oxo-3,4,7,8-tetrahydropteridin-6-yl)(hydroxy)methyl]-1,3,2-dioxaphospholan-2-olate 2-oxide + H2O => (1S,2R)-1-(2-amino-4-oxo-3,4,7,8-tetrahydropteridin-6-yl)-1,3-dihydroxypropan-2-yl phosphate + H+  (cytosol)

3. RXN-12358, EC 3.6.1.-
   H2O + (1S,2R)-1-(2-amino-4-oxo-3,4,7,8-tetrahydropteridin-6-yl)-1,3-dihydroxypropan-2-yl phosphate => Phosphate + Dihydroneopterin  (cytosol)

Subsystem: 6-hydroxymethyl-dihydropterin diphosphate biosynthesis II (Methanocaldococcus)